AGORA2 Haemophilus haemolyticus M21127: Urea cycle
Organism: Haemophilus haemolyticus M21127
5 reactions and 7 genes.
Reactions are grouped by the subsystem they have in other AGORA2 strains.

1. Acetylornithine deacetylase, reversible, EC 3.5.1.14, 3.5.1.16
   N(2)-acetyl-L-ornithine + H2O ⇌ Acetate + Ornithine  (cytoplasm)
   Genes: WP_005634948.1
   MetaNetX MNXR30607

2. Glycine Amidinotransferase, Cytosolic, EC 2.1.4.1
   L-arginine + Glycine ⇌ guanidinoacetic acid + Ornithine  (cytoplasm)
   Genes: GGA_RS01280 or WP_005635758.1
   MetaNetX MNXR100312

3. ornithine carbamoyltransferase, EC 2.1.3.3
   Carbamoyl phosphate + Ornithine ⇌ L-citrulline + H+ + phosphate  (cytoplasm)
   Genes: GGA_RS00155 or DQN30_RS02280
   MetaNetX MNXR51003

4. Ornithine Decarboxylase, EC 4.1.1.17
   H+ + Ornithine → CO2 + Putrescine  (cytoplasm)
   Genes: WP_005635585.1 or GGA_RS02055
   Rhea 22967; KEGG R00670; MetaNetX MNXR102209

5. L-Glutamate 5-Semialdehyde Dehydratase (Spontaneous)
   L-Glutamate 5-semialdehyde → 1-Pyrroline-5-carboxylate + H2O + H+  (cytoplasm)
   Rhea 28237; KEGG R03314; MetaNetX MNXR99897